One subsystem of IAI1 (PaulineGHG/aucomana), a genome-scale metabolic model of an organism or community that the file does not name: 7 reactions and 34 genes.

1. phosphoribosylglycinamide formyltransferase 2
   ATP + acetate <-> ADP + acetyl phosphate  (cytosol)
   Genes: (ECIAI1_2371) or (ECIAI1_3264) or (ECIAI1_1922)

2. phosphate acetyltransferase
   phosphate + acetyl-CoA <-> acetyl phosphate + coenzyme A  (cytosol)
   Genes: (ECIAI1_2506) or (ECIAI1_2372) or (ECIAI1_2591) or (ECIAI1_2511)

3. alcohol dehydrogenase, 1-propanol preferring
   ethanol + NAD+ <-> acetaldehyde + NADH + H+  (cytosol)
   Genes: (ECIAI1_2909) or (ECIAI1_0327) or (ECIAI1_3396) or (ECIAI1_1259) or (ECIAI1_1482) or (ECIAI1_2501) or (ECIAI1_3757) or (ECIAI1_0584) or (ECIAI1_0357)

4. putative aldehyde dehydrogenase, ethanolamine utilization protein
   acetaldehyde + coenzyme A + NAD+ <-> acetyl-CoA + NADH + H+  (cytosol)
   Genes: (ECIAI1_0352) or (ECIAI1_1259) or (ECIAI1_2503)

5. pyruvate formate lyase I
   formate + acetyl-CoA <-> pyruvate + coenzyme A  (cytosol)
   Genes: (ECIAI1_4159) or (ECIAI1_0862) or (ECIAI1_0943) or (ECIAI1_3263) or (ECIAI1_2696)

6. fermentative D-lactate dehydrogenase, NAD-dependent
   NAD+ + (R)-lactate <-> NADH + H+ + pyruvate  (cytosol)
   Genes: (ECIAI1_1380) or (ECIAI1_2211)

7. hydrogenase 3 and formate hydrogenase complex, HycG subunit
   H2 + 2 an oxidized ferredoxin [iron-sulfur] cluster <-> 2 a reduced ferredoxin [iron-sulfur] cluster + 2 H+  (cytosol)
   Genes: (ECIAI1_1014) or (ECIAI1_3143) or (ECIAI1_1013) or (ECIAI1_3146) or (ECIAI1_2805) or (ECIAI1_2815) or (ECIAI1_2814) or (ECIAI1_2818) or (ECIAI1_2813)

Genes: ECIAI1_0352, ECIAI1_1259, ECIAI1_2503, ECIAI1_2371, ECIAI1_3264, ECIAI1_1922, ECIAI1_2909, ECIAI1_0327, ECIAI1_3396, ECIAI1_1482, ECIAI1_2501, ECIAI1_3757, ECIAI1_0584, ECIAI1_0357, ECIAI1_1380, ECIAI1_2211, ECIAI1_1014, ECIAI1_3143, ECIAI1_1013, ECIAI1_3146, ECIAI1_2805, ECIAI1_2815, ECIAI1_2814, ECIAI1_2818, ECIAI1_2813, ECIAI1_2506, ECIAI1_2372, ECIAI1_2591, ECIAI1_2511, ECIAI1_4159, ECIAI1_0862, ECIAI1_0943, ECIAI1_3263, ECIAI1_2696

Subsystem: superpathway of fermentation (Chlamydomonas reinhardtii)